Pentose phosphate pathway in Acetobacter pasteurianus IFO 3283-12
Subsystem of Path2Models BMID000000141264, a genome-scale metabolic model of Acetobacter pasteurianus IFO 3283-12. It holds 20 reactions and 16 genes.
The model assigns no subsystems; reactions are grouped by the KEGG pathway of their KEGG reaction, so a group may be only a fragment of its pathway. Arrows are two-way because the pipeline did not curate directions.

- D-fructofuranose 1,6-bisphosphate(4-) <-> D-glyceraldehyde 3-phosphate + glycerone phosphate in the intracellular. D-fructose-1,6-bisphosphate D-glyceraldehyde-3-phosphate-lyase (glycerone-phosphate-forming) (EC 4.1.2.13), encoded by APA12_02600. KEGG R01068, R01070.
- sedoheptulose 7-phosphate(2-) + D-glyceraldehyde 3-phosphate <-> D-xylulose 5-phosphate(2-) + D-ribose 5-phosphate in the intracellular. Sedoheptulose-7-phosphate:D-glyceraldehyde-3-phosphate glycolaldehyde transferase (EC 2.2.1.1), encoded by APA12_00390 or APA12_23110. KEGG R01641.
- H(+) + AMP + 5-phosphoribosyl diphosphate <-> ATP + D-ribose 5-phosphate in the intracellular. ATP:D-ribose-5-phosphate diphosphotransferase (EC 2.7.6.1), encoded by APA12_04120. KEGG R01049.
- D-ribulose 5-phosphate(2-) <-> D-ribose 5-phosphate in the intracellular. D-ribose-5-phosphate aldose-ketose-isomerase (EC 5.3.1.20, 5.3.1.6), encoded by APA12_23160. KEGG R01056.
- alpha-D-ribose 1-phosphate(2-) <-> D-ribose 5-phosphate in the intracellular. D-Ribose 1,5-phosphomutase (EC 5.4.2.2, 5.4.2.7), encoded by APA12_15810. KEGG R01057.
- D-xylulose 5-phosphate(2-) <-> D-ribulose 5-phosphate(2-) in the intracellular. D-Ribulose-5-phosphate 3-epimerase (EC 5.1.3.1), encoded by APA12_08750. KEGG R01529.
- CO(2) + D-ribulose 5-phosphate(2-) + NADPH <-> 6-phosphonatooxy-D-gluconate + NADP(+) in the intracellular. 6-phospho-D-gluconate:NADP+ 2-oxidoreductase (decarboxylating) (EC 1.1.1.-, 1.1.1.44), encoded by APA12_23130. KEGG R01528.
- H2O + 6-O-phosphono-D-glucono-1,5-lactone <-> H(+) + 6-phosphonatooxy-D-gluconate in the intracellular. 6-Phospho-D-glucono-1,5-lactone lactonohydrolase (EC 3.1.1.31), encoded by APA12_23150. KEGG R02035.
- H(+) + 6-phosphonatooxy-D-gluconate + ADP <-> ATP + D-gluconate in the intracellular. ATP:D-Gluconate 6-phosphotransferase (EC 2.7.1.12), encoded by APA12_23170. KEGG R01737.
- H2O + D-glucono-1,5-lactone <-> H(+) + D-gluconate in the intracellular. D-Glucono-1,5-lactone lactonohydrolase (EC 3.1.1.17), encoded by APA12_06170. KEGG R01519.
- H(+) + 6-O-phosphono-D-glucono-1,5-lactone + NADPH <-> NADP(+) + beta-D-glucose 6-phosphate(2-) in the intracellular. D-glucose-6-phosphate:NADP+ 1-oxidoreductase (EC 1.1.1.49), encoded by APA12_18870. KEGG R00835, R02736.
- alpha-D-glucose 6-phosphate(2-) <-> beta-D-glucose 6-phosphate(2-) in the intracellular. alpha-D-Glucose 6-phosphate ketol-isomerase (EC 5.1.3.15, 5.3.1.9), encoded by APA12_23120. KEGG R02739.
- D-xylulose 5-phosphate(2-) + D-erythrose 4-phosphate(2-) <-> D-glyceraldehyde 3-phosphate + beta-D-fructofuranose 6-phosphate(2-) in the intracellular. D-Fructose 6-phosphate:D-glyceraldehyde-3-phosphate glycolaldehyde transferase (EC 2.2.1.1), encoded by APA12_00390 or APA12_23110. KEGG R01067, R01830.
- D-erythrose 4-phosphate(2-) + beta-D-fructofuranose 6-phosphate(2-) <-> sedoheptulose 7-phosphate(2-) + D-glyceraldehyde 3-phosphate in the intracellular. sedoheptulose-7-phosphate:D-glyceraldehyde-3-phosphate glyceronetransferase (EC 2.2.1.2), encoded by APA12_23120. KEGG R01827, R08575.
- H2O + D-fructofuranose 1,6-bisphosphate(4-) <-> beta-D-fructofuranose 6-phosphate(2-) + phosphate in the intracellular. D-Fructose-1,6-bisphosphate 1-phosphohydrolase (EC 3.1.3.11), encoded by APA12_21350. KEGG R00762, R04780.
- beta-D-fructofuranose 6-phosphate(2-) <-> alpha-D-glucose 6-phosphate(2-) in the intracellular. alpha-D-Glucose 6-phosphate ketol-isomerase (EC 5.3.1.9), encoded by APA12_23120. KEGG R02740.
- H(+) + D-fructofuranose 1,6-bisphosphate(4-) + ADP <-> ATP + beta-D-fructofuranose 6-phosphate(2-) in the intracellular. ATP:D-fructose-6-phosphate 1-phosphotransferase (EC 2.7.1.11), encoded by APA12_21350. KEGG R00756, R04779.
- H(+) + AMP + D-fructofuranose 1,6-bisphosphate(4-) <-> ADP + beta-D-fructofuranose 6-phosphate(2-) in the intracellular. ADP:D-fructose-6-phosphate 1-phosphotransferase (EC 2.7.1.146), encoded by APA12_21350. KEGG R05805, R09084.
- D-glucono-1,5-lactone + Ubiquinol <-> D-glucopyranose + Ubiquinone in the intracellular. D-glucose:ubiquinone oxidoreductase (EC 1.1.5.2), encoded by APA12_06330 or APA12_14620. KEGG R06620.
- AH2 + D-glucono-1,5-lactone <-> D-glucopyranose + an oxidized electron acceptor in the intracellular. D-glucose:acceptor 1-oxidoreductase (EC 1.1.99.10, 1.1.99.35), encoded by APA12_06330 or APA12_14620. KEGG R00305.

Genes: APA12_02600, APA12_21350, APA12_23120, APA12_04120, APA12_00390, APA12_23110, APA12_23160, APA12_08750, APA12_23130, APA12_23150, APA12_18870, APA12_23170, APA12_06170, APA12_06330, APA12_14620, APA12_15810